akk_GCF_018847135.1 (Zhangjyfree/fast-mic-manuscript): preQ0 biosynthesis
Organism: an organism or community that the file does not name
5 reactions and 1 gene.

- H2O + GTP -> 2 H+ + Formate + 7,8-Dihydroneopterin 3'-triphosphate in the cytosol. GTP 7,8-8,9-dihydrolase (EC 3.5.4.16), encoded by NZ_CP072025_1_111.
- H2O + Formamidopyrimidine nucleoside triphosphate <-> H+ + Formate + 2,5-Diaminopyrimidine nucleoside triphosphate in the cytosol. formamidopyrimidine nucleoside triphosphate amidohydrolase (EC 3.5.4.16), encoded by NZ_CP072025_1_111.
- 2,5-Diaminopyrimidine nucleoside triphosphate <-> 2,5-Diamino-6-(5'-triphosphoryl-3',4'-trihydroxy-2'-oxopentyl)- amino-4-oxopyrimidine in the cytosol. 2,5-Diaminopyrimidine nucleoside triphosphate mutase (EC 3.5.4.16), encoded by NZ_CP072025_1_111.
- 2,5-Diamino-6-(5'-triphosphoryl-3',4'-trihydroxy-2'-oxopentyl)- amino-4-oxopyrimidine -> H2O + 7,8-Dihydroneopterin 3'-triphosphate in the cytosol. 2-Amino-4-hydroxy-6-(erythro-1,2,3-trihydroxypropyl) dihydropteridine triphosphate hydrolase (EC 3.5.4.16), encoded by NZ_CP072025_1_111.
- H2O + GTP -> H+ + Formamidopyrimidine nucleoside triphosphate in the cytosol. GTP 8,9-hydrolase (EC 3.5.4.16), encoded by NZ_CP072025_1_111.